A KEGG organism pathway
Organism: Burkholderia mallei 6 (Prokaryotes > Bacteria > Betaproteobacteria > Burkholderia)
Projected from a reference pathway through KEGG orthologs, so not all of it need apply to this organism.

Reaction sequence 1
1. 3-Phospho-D-glycerate => 3-Phosphonooxypyruvate. 3-Phospho-D-glycerate + NAD+ <=> 3-Phosphonooxypyruvate + NADH + H+ (R01513, EC 1.1.1.95). Catalysed by D-3-phosphoglycerate dehydrogenase / 2-oxoglutarate reductase: DM78_450.
2. 3-Phosphonooxypyruvate => O-Phospho-L-serine. O-Phospho-L-serine + 2-Oxoglutarate <=> 3-Phosphonooxypyruvate + L-Glutamate (R04173, EC 2.6.1.52). Catalysed by phosphoserine aminotransferase: serC (DM78_1037), serC (DM78_1932).
3. O-Phospho-L-serine => L-Serine. O-Phospho-L-serine + H2O <=> L-Serine + Orthophosphate (R00582, EC 3.1.3.3). Catalysed by phosphoserine phosphatase: serB (DM78_1645).

Reaction sequence 2 (genes listed for only part of it)
1. Formaldehyde => Glycerone. Reaction R01440. No gene is listed for this step.
2. Glycerone => Glycerone phosphate. Reaction R01011. No gene is listed for this step.
3. Glycerone phosphate <=> D-Fructose 1,6-bisphosphate. D-Fructose 1,6-bisphosphate <=> Glycerone phosphate + D-Glyceraldehyde 3-phosphate (R01068, EC 4.1.2.13). Catalysed by fructose-bisphosphate aldolase, class II: fba (DM78_300).
4. D-Fructose 1,6-bisphosphate => D-Fructose 6-phosphate. D-Fructose 1,6-bisphosphate + H2O <=> D-Fructose 6-phosphate + Orthophosphate (R00762, EC 3.1.3.11). Catalysed by fructose-1,6-bisphosphatase I: DM78_1002.

Further reactions
  Glycine => L-Serine. 5,10-Methylenetetrahydrofolate + Glycine + H2O <=> Tetrahydrofolate + L-Serine (R00945, EC 2.1.2.1). Catalysed by glycine hydroxymethyltransferase: DM78_2643, glyA2 (DM78_3530).
  2-Phospho-D-glycerate <=> Phosphoenolpyruvate. 2-Phospho-D-glycerate <=> Phosphoenolpyruvate + H2O (R00658, EC 4.2.1.11). Catalysed by enolase 1/2/3: eno (DM78_1987).
  Phosphoenolpyruvate => Oxaloacetate. Orthophosphate + Oxaloacetate <=> H2O + Phosphoenolpyruvate + CO2 (R00345, EC 4.1.1.31). Catalysed by phosphoenolpyruvate carboxylase: DM78_2083.
  Oxaloacetate => (S)-Malate. (S)-Malate + NAD+ <=> Oxaloacetate + NADH + H+ (R00342, EC 1.1.1.37). Catalysed by malate dehydrogenase: mdh (DM78_4918).
  Acetate <=> Acetyl phosphate. ATP + Acetate <=> ADP + Acetyl phosphate (R00315, EC 2.7.2.1). Catalysed by acetate kinase: DM78_4484.
  Acetyl phosphate <=> Acetyl-CoA. Acetyl-CoA + Orthophosphate <=> CoA + Acetyl phosphate (R00230, EC 2.3.1.8). Catalysed by phosphate acetyltransferase: DM78_4483.
  Acetate <=> Acetyl-CoA. ATP + Acetate + CoA <=> AMP + Diphosphate + Acetyl-CoA (R00235, EC 6.2.1.1). Catalysed by acetyl-CoA synthetase: DM78_2206, acs (DM78_4902).
  (2R)-3-Sulfolactate => 3-Sulfopyruvate. (2R)-3-Sulfolactate + NAD+ <=> 3-Sulfopyruvate + NADH + H+ (R07136, EC 1.1.1.37). Catalysed by malate dehydrogenase: mdh.
  L-Serine => 5,10-Methylenetetrahydromethanopterin. L-Serine + 5,6,7,8-Tetrahydromethanopterin <=> 5,10-Methylenetetrahydromethanopterin + Glycine + H2O (R09099, EC 2.1.2.1). Catalysed by glycine hydroxymethyltransferase: DM78_2643, glyA2.
  2-Phospho-D-glycerate <=> 3-Phospho-D-glycerate (R01518, EC 5.4.2.11). Catalysed by 2,3-bisphosphoglycerate-dependent phosphoglycerate mutase: gpmA (DM78_2950); 2,3-bisphosphoglycerate-dependent phosphoglycerate mutase: DM78_532.
  Formate => CO2. Formate + NAD+ <=> H+ + CO2 + NADH (R00519, EC 1.17.1.9). Catalysed by formate dehydrogenase major subunit: DM78_1020, DM78_4192; formate dehydrogenase iron-sulfur subunit: DM78_1021, fdxH (DM78_4189); formate dehydrogenase subunit delta: DM78_1019; formate dehydrogenase subunit gamma: DM78_1022, DM78_4188.
  Pyruvate => Phosphoenolpyruvate. ATP + Pyruvate + H2O <=> AMP + Phosphoenolpyruvate + Orthophosphate (R00199, EC 2.7.9.2). Catalysed by pyruvate, water dikinase: ppsA (DM78_1850).
  S-(Hydroxymethyl)glutathione => S-Formylglutathione. S-(Hydroxymethyl)glutathione + NAD+ <=> S-Formylglutathione + NADH + H+ (R06983, EC 1.1.1.284). Catalysed by S-(hydroxymethyl)glutathione dehydrogenase / alcohol dehydrogenase: DM78_275.
  S-Formylglutathione => Formate. S-Formylglutathione + H2O <=> Formate + Glutathione (R00527, EC 3.1.2.12). Catalysed by S-formylglutathione hydrolase: fghA (DM78_274).

The pathway described above: Methane metabolism - Burkholderia mallei 6
KEGG pathway bmae00680
Class: Metabolism > Energy metabolism

Methane is metabolized principally by methanotrophs and methanogens in the global carbon cycle. Methanotrophs consume methane as the only source of carbon, while methanogens produce methane as a metabolic byproduct. Methylotrophs, which are microorganisms that can obtain energy for growth by oxidizing one-carbon compounds, such as methanol and methane, are situated between methanotrophs and methanogens. Methanogens can obtain energy for growth by converting a limited number of substrates to methane under anaerobic conditions. Three types of methanogenic pathways are known: CO2 to methane, methanol to methane, and acetate to methane. Methanogens use 2-mercaptoethanesulfonate (CoM; coenzyme M) as the terminal methyl carrier in methanogenesis and have four enzymes for CoM biosynthesis. Coenzyme B-Coenzyme M heterodisulfide reductase (Hdr), requiring for the final reaction steps of methanogenic pathway, is divided into two types: cytoplasmic HdrABC in most methanogens and membrane-bound HdrED in Methanosarcina species. In methanotrophs and methyltrophs methane is oxidized to form formaldehyde, which is at the diverging point for further oxidation to CO2 for energy source and assimilation for biosynthesis. There are three pathways that convert formaldehyde to C2 or C3 compounds: serine pathway, ribulose monophosphate pathway, and xylulose monophosphate pathway. The first two pathways are found in prokaryotes and the third is found in yeast. As a special case of methylotrophs, various amines can be used as carbon sources in trimethylamine metabolism.

Modules complete in this genome
  Serine biosynthesis, glycerate-3P => serine (M00020)
